Cardiolipin Biosynthesis CL(14:0/18:2(9Z,12Z)/18:1(9Z)/22:6(4Z,7Z,10Z,13Z,16Z,19Z)) (PW202852)

Organism: Homo sapiens
Category: Metabolic

Description
Cardiolipin (CL) is an important component of the inner mitochondrial membrane where it constitutes about 20% of the total lipid composition. It is essential for the optimal function of numerous enzymes that are involved in mitochondrial energy metabolism (Wikipedia). Cardiolipin biosynthesis occurs mainly in the mitochondria, but there also exists an alternative synthesis route for CDP-diacylglycerol that takes place in the endoplasmic reticulum. This second route may supplement this pathway. All membrane-localized enzymes are coloured dark green in the image. First, dihydroxyacetone phosphate (or glycerone phosphate) from glycolysis is used by the cytosolic enzyme glycerol-3-phosphate dehydrogenase [NAD(+)] to synthesize sn-glycerol 3-phosphate. Second, the mitochondrial outer membrane enzyme glycerol-3-phosphate acyltransferase esterifies an acyl-group to the sn-1 position of sn-glycerol 3-phosphate to form 1-acyl-sn-glycerol 3-phosphate (lysophosphatidic acid or LPA). Third, the enzyme 1-acyl-sn-glycerol-3-phosphate acyltransferase converts LPA into phosphatidic acid (PA or 1,2-diacyl-sn-glycerol 3-phosphate) by esterifying an acyl-group to the sn-2 position of the glycerol backbone. PA is then transferred to the inner mitochondrial membrane to continue cardiolipin synthesis. Fourth, magnesium-dependent phosphatidate cytidylyltransferase catalyzes the conversion of PA into CDP-diacylglycerol. Fifth, CDP-diacylglycerol--glycerol-3-phosphate 3-phosphatidyltransferase synthesizes phosphatidylglycerophosphate (PGP). Sixth, phosphatidylglycerophosphatase and protein-tyrosine phosphatase dephosphorylates PGP to form phosphatidylglycerol (PG). Last, cardiolipin synthase catalyzes the synthesis of cardiolipin by transferring a phosphatidyl group from a second CDP-diacylglycerol to PG. It requires a divalent metal cation cofactor.

Reactions among these elements
1. Dihydroxyacetone phosphate + NADH => Glycerol 3-phosphate + NAD; catalysed by Glycerol-3-phosphate dehydrogenase [NAD(+)], cytoplasmic (GPD1)
2. CDP-DG(14:0/18:2(9Z,12Z)) + Glycerol 3-phosphate => PGP(14:0/18:2(9Z,12Z)) + Cytidine monophosphate; catalysed by CDP-diacylglycerol--glycerol-3-phosphate 3-phosphatidyltransferase, mitochondrial
3. Tetradecanoyl-CoA  + Glycerol 3-phosphate => Coenzyme A + LysoPA(14:0/0:0); catalysed by Glycerol-3-phosphate acyltransferase (GPAM), glycerol-3-phosphate acyltransferase
4. LysoPA(14:0/0:0) + Linoleoyl-CoA => Coenzyme A + PA(14:0/18:2(9Z,12Z)); catalysed by 1-Acyl-sn-glycerol-3-phosphate acyltransferase epsilon

Proteins
Glycerol-3-phosphate dehydrogenase [NAD(+)], cytoplasmic (GPD1, P21695); 1-Acyl-sn-glycerol-3-phosphate acyltransferase epsilon (AGPAT5, Q9NUQ2); Phosphatidate cytidylyltransferase 2 (CDS2, O95674); CDP-diacylglycerol--glycerol-3-phosphate 3-phosphatidyltransferase, mitochondrial (PGS1, Q32NB8); Phosphatidylglycerophosphatase and protein-tyrosine phosphatase 1 (PTPMT1, Q8WUK0); Cardiolipin synthase (CRLS1, Q9UJA2); Glycerol-3-phosphate acyltransferase

Genes in the diagram
GPAM

Metabolites
CDP-DG(14:0/18:2(9Z,12Z)); CDP-DG(18:1(9Z)/22:6(4Z,7Z,10Z,13Z,16Z,19Z)); Coenzyme A; Cytidine monophosphate; Cytidine triphosphate; Dihydroxyacetone phosphate; Glycerol 3-phosphate; Hydrogen Ion; Linoleoyl-CoA; LysoPA(14:0/0:0); NAD; NADH; PA(14:0/18:2(9Z,12Z)); PG(16:0/16:0); PGP(14:0/18:2(9Z,12Z)); Phosphate; Pyrophosphate; Tetradecanoyl-CoA ; Water

References
PMID 16678169, PMID 21173190, PMID 22409430, PMID 16460752